Model Exported from COBRA Toolbox (emilpaulitz/PCM): MetaCyc:Inorganic Nitrogen Assimilation
Organism: an organism or community that the file does not name
3 reactions and 8 genes.

- alpha-Ketoglutarate, 2-Oxoglutarate + Glutamine + 2 H+, proton + 2 Reduced ferredoxin → 2 Glutamate + 2 Oxidized ferredoxin in the chloroplast. L-glutamate:ferredoxin oxidoreductase (transaminating) (EC 1.4.7.1), encoded by LOC109840747 or lcl_NC_033798.1_prot_XP_020265088.1_3387 or lcl_NC_033798.1_prot_XP_020265089.1_3388 or lcl_NC_033798.1_prot_XP_020265090.1_3389.
- Adenosine 5-triphosphate + Ammonia + Glutamate → Adenosine 5-diphosphate + Orthophosphate + Glutamine + H+, proton in the chloroplast. Gln synthetase (EC 6.3.1.2), encoded by LOC109849342 or lcl_NC_033794.1_prot_XP_020242238.1_1289 or lcl_NC_033799.1_prot_XP_020269139.1_1911 or lcl_NC_033801.1_prot_XP_020276927.1_3242.
- NADH + alpha-Ketoglutarate, 2-Oxoglutarate + Glutamine + H+, proton → NAD+ + 2 Glutamate in the chloroplast. L-glutamate:NAD+ oxidoreductase (transaminating) (EC 1.4.1.14), encoded by lcl_NC_033798.1_prot_XP_020265088.1_3387 or lcl_NC_033798.1_prot_XP_020265089.1_3388 or lcl_NC_033798.1_prot_XP_020265090.1_3389.

Genes: LOC109840747, lcl_NC_033798.1_prot_XP_020265088.1_3387, lcl_NC_033798.1_prot_XP_020265089.1_3388, lcl_NC_033798.1_prot_XP_020265090.1_3389, LOC109849342, lcl_NC_033794.1_prot_XP_020242238.1_1289, lcl_NC_033799.1_prot_XP_020269139.1_1911, lcl_NC_033801.1_prot_XP_020276927.1_3242